Path2Models BMID000000142023: Inositol phosphate metabolism
Organism: Lactobacillus rhamnosus (strain ATCC 53103 / GG)
14 reactions and 12 genes.
The model assigns no subsystems; reactions are grouped by the KEGG pathway of their KEGG reaction, so a group may be only a fragment of its pathway. Arrows are two-way because the pipeline did not curate directions.

reaction | equation | compartment | EC | gene rule | PMID
D-glyceraldehyde-3-phosphate aldose-ketose-isomerase | glycerone phosphate ⇌ D-glyceraldehyde 3-phosphate | intracellular | 5.3.1.1 | LGG_00935 or MetaCyc_GCGS_932_MONOMER | -
1D-myo-Inositol 3-phosphate phosphohydrolase | H2O + 1D-myo-inositol 3-phosphate(2-) ⇌ myo-inositol + phosphate | intracellular | 3.1.3.25 | LGG_01326 | -
myo-Inositol:NAD+ 2-oxidoreductase | H(+) + NADH(2-) + 2,4,6/3,5-pentahydroxycyclohexanone ⇌ myo-inositol + NAD(+) | intracellular | 1.1.1.18 | LGG_00266 or LGG_00267 | -
1D-myo-Inositol 4-phosphate phosphohydrolase | H2O + 1D-myo-inositol 4-phosphate(2-) ⇌ myo-inositol + phosphate | intracellular | 3.1.3.25 | LGG_01326 | -
1D-myo-Inositol 1-phosphate phosphohydrolase | H2O + 1D-myo-inositol 1-phosphate(2-) ⇌ myo-inositol + phosphate | intracellular | 3.1.3.25 | LGG_01326 | -
3-Oxopropanoate:NAD+ oxidoreductase (decarboxylating, CoA-acetylating) | CoA + 3-oxopropanoate + NAD(+) ⇌ NADH(2-) + CO(2) + acetyl-CoA(4-) | intracellular | 1.2.1.-, 1.2.1.18, 1.2.1.27 | LGG_00262 | -
3-Oxopropanoate:NADP+ oxidoreductase (decarboxylating, CoA-acetylating) | CO(2) + acetyl-CoA(4-) + NADPH ⇌ CoA + 3-oxopropanoate + NADP(+) | intracellular | 1.2.1.-, 1.2.1.18 | LGG_00262 | -
2-Deoxy-5-keto-D-gluconic acid 6-phosphate Dihydroxyacetone phosphate-lyase | 3-oxopropanoate + glycerone phosphate ⇌ 6-phosphonato-5-dehydro-2-deoxy-D-gluconate(3-) | intracellular | 4.1.2.13, 4.1.2.29 | LGG_00269 | -
ATP:5-dehydro-2-deoxy-D-gluconate 6-phosphotransferase | H(+) + 6-phosphonato-5-dehydro-2-deoxy-D-gluconate(3-) + ADP ⇌ 5-dehydro-2-deoxy-D-gluconate + ATP | intracellular | 2.7.1.92 | LGG_00264 | -
5-Deoxy-glucuranate isomerase | 5-dehydro-2-deoxy-D-gluconate ⇌ 5-deoxy-D-glucuronate | intracellular | 5.3.1.-, 5.3.1.n1 | LGG_00263 | -
3D-(3,5/4)-Trihydroxycyclohexane-1,2-dione acylhydrolase (decyclizing) | H(+) + 3D-3,5/4-trihydroxycyclohexane-1,2-dione + H2O ⇌ H(+) + 5-deoxy-D-glucuronate | intracellular | 3.7.1.-, 3.7.1.n2 | LGG_00265 | -
D-chiro-inositol:NAD+ oxidoreductase | H(+) + NADH(2-) + 2D-2,3,5/4,6-pentahydroxycyclohexanone ⇌ 1D-chiro-inositol + NAD(+) | intracellular | 1.1.1.18, 1.1.1.n6 | LGG_00266 or LGG_00267 | -
2,4,6/3,5-Pentahydroxycyclohexanone hydro-lyase | H(+) + 3D-3,5/4-trihydroxycyclohexane-1,2-dione + H2O ⇌ 2,4,6/3,5-pentahydroxycyclohexanone | intracellular | 4.2.1.44 | LGG_00268 | -
R09952 | 2,4,6/3,5-pentahydroxycyclohexanone ⇌ 2D-2,3,5/4,6-pentahydroxycyclohexanone | intracellular | 5.3.99.-, 5.3.99.n1 | LGG_00271 | -

Genes: LGG_00935, MetaCyc_GCGS_932_MONOMER, LGG_01326, LGG_00266, LGG_00267, LGG_00268, LGG_00265, LGG_00263, LGG_00264, LGG_00269, LGG_00262, LGG_00271